One subsystem of L_lactis_310 (DriesClose/Validation-PaRMMoSaHN), a genome-scale metabolic model of an organism or community that the file does not name: 31 reactions and 4 genes.

- H2O + NAD => 2 H+ + AMP + Nicotinamide ribonucleotide in the cytosol. NAD+ phosphohydrolase (EC 3.6.1.23, 3.6.1.9, 3.6.1.19), encoded by MAHDIM_01495. KEGG R00103; MetaNetX MNXR101861.
- ATP + 2'-Deoxy-5-hydroxymethylcytidine-5'-diphosphate <=> ADP + 2'-Deoxy-5-hydroxymethylcytidine-5'-triphosphate in the cytosol. ATP:2'-deoxy-5-hydroxymethylcytidine-5'-diphosphate phosphotransferase (EC 2.7.4.6), encoded by MAHDIM_11880. KEGG R00139; MetaNetX MNXR106405.
- ATP + UDP <=> ADP + UTP in the cytosol. ATP:UDP phosphotransferase (EC 2.7.4.6), encoded by MAHDIM_11880. KEGG R00156; MetaNetX MNXR101935.
- H2O + UTP => PPi + 2 H+ + UMP in the cytosol. Uridine triphosphate pyrophosphohydrolase (EC 3.6.1.23, 3.6.1.9, 3.6.1.19), encoded by MAHDIM_01495. KEGG R00662; MetaNetX MNXR102055.
- H2O + FAD => 2 H+ + AMP + FMN in the cytosol. FAD nucleotidohydrolase (EC 3.6.1.23, 3.6.1.9, 3.6.1.19), encoded by MAHDIM_01495. KEGG R00160; MetaNetX MNXR99209.
- H2O + UDP-glucose => 2 H+ + UMP + Glucose-1-phosphate in the cytosol. UDP-glucose glucophosphohydrolase (EC 3.6.1.23, 3.6.1.9, 3.6.1.19), encoded by MAHDIM_01495. MetaNetX MNXR105070.
- ATP + GDP <=> ADP + GTP in the cytosol. ATP:GDP phosphotransferase (EC 2.7.4.6), encoded by MAHDIM_11880. KEGG R00330; MetaNetX MNXR96119.
- ATP + NDP <=> ADP + NTP in the cytosol. ATP:nucleoside-diphosphate phosphotransferase (EC 2.7.4.6), encoded by MAHDIM_11880. KEGG R00331; MetaNetX MNXR106478.
- H2O + GTP => PPi + 2 H+ + GMP in the cytosol. GTP diphosphohydrolase (diphosphate-forming) (EC 3.6.1.23, 3.6.1.9, 3.6.1.19), encoded by MAHDIM_01495. KEGG R00426; MetaNetX MNXR102052.
- H+ + ATP + GMP <=> ADP + GDP in the cytosol. ATP:GMP phosphotransferase (EC 2.7.4.8), encoded by MAHDIM_11015. KEGG R00332; MetaNetX MNXR100144.
- H2O + 3-phosphoadenylylsulfate => 2 H+ + Adenosine 3-5-bisphosphate + Sulfate in the cytosol. 3'-phosphoadenylyl-sulfate sulfohydrolase (EC 3.6.1.23, 3.6.1.9, 3.6.1.19), encoded by MAHDIM_01495. KEGG R00507; MetaNetX MNXR102378.
- ATP + CDP <=> ADP + CTP in the cytosol. ATP:CDP phosphotransferase (EC 2.7.4.6), encoded by MAHDIM_11880. KEGG R00570; MetaNetX MNXR101936.
- ATP + IDP <=> ADP + ITP in the cytosol. ATP:IDP phosphotransferase (EC 2.7.4.6), encoded by MAHDIM_11880. KEGG R00722; MetaNetX MNXR101941.
- H2O + ITP => PPi + 2 H+ + IMP in the cytosol. Inosine 5'-triphosphate pyrophosphohydrolase (EC 3.6.1.23, 3.6.1.9, 3.6.1.19), encoded by MAHDIM_01495. KEGG R00720; MetaNetX MNXR102056.
- Adenylosuccinate <=> AMP + Fumarate in the cytosol. N6-(1,2-dicarboxyethyl)AMP AMP-lyase (fumarate-forming) (EC 4.3.2.2), encoded by MAHDIM_09255. KEGG R01083; MetaNetX MNXR95493.
- SAICAR <=> H+ + Fumarate + AICAR in the cytosol. 1-(5'-Phosphoribosyl)-5-amino-4-(N-succinocarboxamide)-imidazole AMP-lyase (EC 4.3.2.2), encoded by MAHDIM_09255. MetaNetX MNXR95494.
- ATP + dADP <=> ADP + dATP in the cytosol. ATP:dADP phosphotransferase (EC 2.7.4.6), encoded by MAHDIM_11880. KEGG R01137; MetaNetX MNXR101940.
- ATP + dTDP <=> ADP + TTP in the cytosol. ATP:dTDP phosphotransferase (EC 2.7.4.6), encoded by MAHDIM_11880. KEGG R02093; MetaNetX MNXR101937.
- ATP + dCDP <=> ADP + dCTP in the cytosol. ATP:dCDP phosphotransferase (EC 2.7.4.6), encoded by MAHDIM_11880. KEGG R02326; MetaNetX MNXR101939.
- ATP + dUDP <=> ADP + dUTP in the cytosol. ATP:dUDP phosphotransferase (EC 2.7.4.6), encoded by MAHDIM_11880. KEGG R02331; MetaNetX MNXR101938.
- H2O + dUTP => PPi + 2 H+ + dUMP in the cytosol. dUTP nucleotidohydrolase (EC 3.6.1.23, 3.6.1.9, 3.6.1.19), encoded by MAHDIM_01495. KEGG R02100; MetaNetX MNXR97822.
- H2O + XTP => PPi + 2 H+ + XMP in the cytosol. XTP pyrophosphohydrolase (EC 3.6.1.23, 3.6.1.9, 3.6.1.19), encoded by MAHDIM_01495. KEGG R02720; MetaNetX MNXR102051.
- H2O + Deamido-NAD => 2 H+ + AMP + Nicotinate ribonucleotide in the cytosol. Deamino-NAD+ nucleotidohydrolase (EC 3.6.1.23, 3.6.1.9, 3.6.1.19), encoded by MAHDIM_01495. KEGG R03004; MetaNetX MNXR97624.
- H2O + Dephospho-CoA => 2 H+ + AMP + Phosphopantetheine in the cytosol. Dephospho-CoA nucleotidohydrolase (EC 3.6.1.23, 3.6.1.9, 3.6.1.19), encoded by MAHDIM_01495. KEGG R03036; MetaNetX MNXR97763.
- ATP + dIDP <=> ADP + dITP in the cytosol. ATP:dIDP phosphotransferase (EC 2.7.4.6), encoded by MAHDIM_11880. KEGG R03530; MetaNetX MNXR101934.
- H2O + dITP => PPi + 2 H+ + dIMP in the cytosol. 2'-Deoxyinosine-5'-triphosphate pyrophosphohydrolase (EC 3.6.1.23, 3.6.1.9, 3.6.1.19), encoded by MAHDIM_01495. KEGG R03531; MetaNetX MNXR102050.
- H2O + Dinucleotide => 2 Mononucleotide in the cytosol. Dinucleotide nucleotidohydrolase (EC 3.6.1.23, 3.6.1.9, 3.6.1.19), encoded by MAHDIM_01495. KEGG R00056; MetaNetX MNXR106363.
- H2O + 6-Thioinosine-5'-triphosphate => PPi + H+ + 6-Thioinosine 5'-monophosphate in the cytosol. inosine triphosphate pyrophosphatase (EC 3.6.1.23, 3.6.1.9, 3.6.1.19), encoded by MAHDIM_01495. KEGG R08243; MetaNetX MNXR111800.
- H2O + dGTP => PPi + 2 H+ + dGMP in the cytosol. 2'-Deoxyguanosine 5'-triphosphate diphosphohydrolase (EC 3.6.1.23, 3.6.1.9, 3.6.1.19), encoded by MAHDIM_01495. KEGG R01855; MetaNetX MNXR102049.
- H+ + ATP + dGMP <=> ADP + dGDP in the cytosol. ATP:(d)GMP phosphotransferase (EC 2.7.4.8), encoded by MAHDIM_11015. KEGG R02090; MetaNetX MNXR97320.
- ATP + dGDP <=> ADP + dGTP in the cytosol. ATP:dGDP phosphotransferase (EC 2.7.4.6), encoded by MAHDIM_11880. KEGG R01857; MetaNetX MNXR96118.

Subsystem: dZTP biosynthesis